LWP-GS in an organism or community that the file does not name
Subsystem of GCA_001314995.1 (dienerlab/2026_strain_course), a genome-scale metabolic model of an organism or community that the file does not name. It holds 3 reactions and 2 genes.

- ATP + Formate + Tetrahydrofolate -> ADP + Phosphate + 10-Formyltetrahydrofolate in the cytosol. Formate:tetrahydrofolate ligase (ADP-forming) (EC 6.3.4.3), encoded by CP012938_1_894.
- H2O + 5-10-Methenyltetrahydrofolate <-> H+ + 10-Formyltetrahydrofolate in the cytosol. 5,10-Methenyltetrahydrofolate 5-hydrolase(decyclizing) (EC 3.5.4.9), encoded by CP012938_1_1656.
- NADP + 5-10-Methylenetetrahydrofolate <-> NADPH + 5-10-Methenyltetrahydrofolate in the cytosol. 5,10-methylenetetrahydrofolate:NADP+ oxidoreductase (EC 1.5.1.5), encoded by CP012938_1_1656.